One subsystem of Path2Models BMID000000141330, a genome-scale metabolic model of Aromatoleum aromaticum (strain EbN1): 26 reactions and 57 genes.
The model assigns no subsystems; reactions are grouped by the KEGG pathway of their KEGG reaction, so a group may be only a fragment of its pathway. Arrows are two-way because the pipeline did not curate directions.

- H(+) + oxalatosuccinate(3-) <=> CO(2) + 2-oxoglutarate in the intracellular. oxalosuccinate carboxy-lyase (2-oxoglutarate-forming) (EC 1.1.1.41, 1.1.1.42, 4.1.1.-), encoded by ebA829 or ebA832 or MetaCyc_GJTA_441_MONOMER or MetaCyc_GJTA_442_MONOMER.
- 2 H(+) + CO(2) + 2 reduced ferredoxin + succinyl-CoA(5-) <=> CoA + 2 oxidized ferredoxin + 2-oxoglutarate in the intracellular. 2-oxoglutarate:ferredoxin oxidoreductase (decarboxylating) (EC 1.2.7.3), encoded by ebA3149 or ebA3150 or ebA4588 or ebA4589 or p2A13 or p2A16 or ebA136 or ebA6683 or ebA6684 or ebA6685.
- 2 H(+) + 2-oxoglutarate + Thiamine diphosphate <=> CO(2) + 3-Carboxy-1-hydroxypropyl-ThPP in the intracellular. R00621 (EC 1.2.4.2), encoded by ebA6685 or ebA136 or ebA3149 or ebA3150 or ebA4588 or ebA4589 or ebA6683 or ebA6684 or p2A13 or p2A16.
- [Dihydrolipoyllysine-residue succinyltransferase] S-succinyldihydrolipoyllysine + Thiamine diphosphate <=> 3-Carboxy-1-hydroxypropyl-ThPP + Enzyme N6-(lipoyl)lysine in the intracellular. R03316 (EC 1.2.4.2), encoded by ebA6685 or ebA136 or ebA3149 or ebA3150 or ebA4588 or ebA4589 or ebA6683 or ebA6684 or p2A13 or p2A16.
- H(+) + [Dihydrolipoyllysine-residue acetyltransferase] S-acetyldihydrolipoyllysine + Thiamine diphosphate <=> 2-Hydroxyethyl-ThPP + Enzyme N6-(lipoyl)lysine in the intracellular. R03270 (EC 1.2.4.1), encoded by ebA133 or ebA2186 or ebA2187 or ebA135 or ebA136 or ebA2188 or ebA6683 or ebA5397 or ebA5399 or ebA5401 or ebB191.
- H(+) + H(+) + pyruvate + Thiamine diphosphate <=> CO(2) + 2-Hydroxyethyl-ThPP in the intracellular. pyruvate:thiamin diphosphate acetaldehydetransferase (decarboxylating) (EC 1.2.4.1, 2.2.1.6, 4.1.1.1), encoded by ebA133 or ebA2186 or ebA2187 or ebA4751 or ebA5686 or ebA7130 or ebA7132 or ebB162 or ebA135 or ebA136 or ebA2188 or ebA6683 or ebA5397 or ebA5399 or ebA5401 or ebB191 or MetaCyc_GJTA_73_MONOMER or MetaCyc_GJTA_1227_MONOMER.
- H(+) + oxaloacetate + GTP <=> CO(2) + GDP(2-) + phosphoenolpyruvate in the intracellular. GTP:oxaloacetate carboxy-lyase (adding GTP;phosphoenolpyruvate-forming) (EC 4.1.1.32), encoded by ebA4040 or ebA1167 or MetaCyc_GJTA_2311_MONOMER.
- H(+) + CO(2) + phosphoenolpyruvate + IDP <=> ITP(3-) + oxaloacetate in the intracellular. ITP:oxaloacetate carboxy-lyase (adding ITP; phosphoenolpyruvate-forming) (EC 4.1.1.32, 4.1.1.49), encoded by ebA4040 or ebA1167.
- H(+) + phosphate + IDP + succinyl-CoA(5-) <=> CoA + succinate(2-) + ITP(3-) in the intracellular. Succinate:CoA ligase (IDP-forming) (EC 6.2.1.4), encoded by ebA1271 or ebA1272.
- ADP + phosphate + succinyl-CoA(5-) <=> CoA + succinate(2-) + ATP in the intracellular. Succinate:CoA ligase (ADP-forming) (EC 6.2.1.4, 6.2.1.5), encoded by ebA1271 or ebA1272.
- H(+) + CoA + succinate(2-) + GTP <=> GDP(2-) + phosphate + succinyl-CoA(5-) in the intracellular. Succinate:CoA ligase (GDP-forming) (EC 6.2.1.4), encoded by ebA1271 or ebA1272.
- dihydrolipoylprotein + succinyl-CoA(5-) <=> CoA + [Dihydrolipoyllysine-residue succinyltransferase] S-succinyldihydrolipoyllysine in the intracellular. succinyl-CoA:enzyme N6-(dihydrolipoyl)lysine S-succinyltransferase (EC 2.3.1.61), encoded by ebA6684 or ebA136 or ebA3149 or ebA3150 or ebA4588 or ebA4589 or ebA6683 or ebA6685 or p2A13 or p2A16.
- succinate(2-) + Ubiquinone <=> Ubiquinol + fumarate(2-) in the intracellular. Succinate:ubiquinone oxidoreductase (EC 1.3.5.1), encoded by ebA4576 or ebA4578 or ebA6689 or ebA6690 or ebB154 or ebB235 or ebD20.
- H2O + fumarate(2-) <=> (S)-malate in the intracellular. (S)-malate hydro-lyase (fumarate-forming) (EC 4.2.1.2), encoded by ebA173 or ebA3735 or MetaCyc_GJTA_98_MONOMER or MetaCyc_GJTA_2120_MONOMER.
- H(+) + NADH(2-) + oxaloacetate <=> NAD(+) + (S)-malate in the intracellular. (S)-malate:NAD+ oxidoreductase (EC 1.1.1.299, 1.1.1.37, 1.1.1.38), encoded by ebA6695 or MetaCyc_GJTA_3882_MONOMER.
- H(+) + NADH(2-) + Enzyme N6-(lipoyl)lysine <=> dihydrolipoylprotein + NAD(+) in the intracellular. enzyme N6-(dihydrolipoyl)lysine:NAD+ oxidoreductase (EC 1.8.1.4), encoded by ebA136 or ebA6683 or ebA3149 or ebA3150 or ebA4588 or ebA4589 or ebA6684 or ebA6685 or p2A13 or p2A16 or ebA133 or ebA135 or ebA2186 or ebA2187 or ebA2188 or ebA5397 or ebA5399 or ebA5401 or ebB191.
- dihydrolipoylprotein + acetyl-CoA(4-) <=> CoA + [Dihydrolipoyllysine-residue acetyltransferase] S-acetyldihydrolipoyllysine in the intracellular. acetyl-CoA:enzyme N6-(dihydrolipoyl)lysine S-acetyltransferase (EC 2.3.1.12), encoded by ebA135 or ebA2188 or ebA133 or ebA136 or ebA2186 or ebA2187 or ebA6683 or ebA5397 or ebA5399 or ebA5401 or ebB191.
- NAD(+) + isocitrate(3-) <=> NADH(2-) + CO(2) + 2-oxoglutarate in the intracellular. Isocitrate:NAD+ oxidoreductase (decarboxylating) (EC 1.1.1.286, 1.1.1.41), encoded by ebA829 or ebA832.
- H(+) + CO(2) + reduced ferredoxin + acetyl-CoA(4-) <=> CoA + oxidized ferredoxin + pyruvate in the intracellular. pyruvate:ferredoxin 2-oxidoreductase (CoA-acetylating) (EC 1.2.7.-, 1.2.7.1), encoded by ebA5397 or ebA5399 or ebA5401 or ebB191 or ebA133 or ebA135 or ebA136 or ebA2186 or ebA2187 or ebA2188 or ebA6683.
- pyruvate + ATP + bicarbonate <=> H(+) + oxaloacetate + ADP + phosphate in the intracellular. Pyruvate:carbon-dioxide ligase (ADP-forming) (EC 6.4.1.1), no gene assigned.
- H2O + acetyl-CoA(4-) + oxaloacetate <=> H(+) + CoA + citrate in the intracellular. acetyl-CoA:oxaloacetate C-acetyltransferase (thioester-hydrolysing) (EC 2.3.3.1, 2.3.3.3, 4.1.3.7), encoded by ebA6687 or ebA6697 or MetaCyc_GJTA_3874_MONOMER.
- H2O + cis-aconitate(3-) <=> citrate in the intracellular. citrate hydro-lyase (cis-aconitate-forming) (EC 4.2.1.3, 4.2.1.4), encoded by ebA5264 or ebA5265 or ebA6773 or MetaCyc_GJTA_3028_MONOMER or MetaCyc_GJTA_3029_MONOMER or MetaCyc_GJTA_3926_MONOMER.
- CoA + citrate + ATP <=> acetyl-CoA(4-) + oxaloacetate + ADP + phosphate in the intracellular. acetyl-CoA:oxaloacetate C-acetyltransferase [(pro-S)-carboxymethyl-forming, ADP-phosphorylating] (EC 2.3.3.8, 4.1.3.6), encoded by ebA6687 or ebA6697.
- CO(2) + ADP + phosphoenolpyruvate <=> ATP + oxaloacetate in the intracellular. ATP:oxaloacetate carboxy-lyase (transphosphorylating;phosphoenolpyruvate-forming) (EC 4.1.1.49), encoded by ebA1167 or ebA4040.
- H(+) + oxalatosuccinate(3-) + NADPH <=> NADP(+) + isocitrate(3-) in the intracellular. Isocitrate:NADP+ oxidoreductase (EC 1.1.1.42), encoded by ebA829 or ebA832.
- H2O + cis-aconitate(3-) <=> isocitrate(3-) in the intracellular. isocitrate hydro-lyase (cis-aconitate-forming) (EC 4.2.1.3), encoded by ebA5264 or ebA5265 or ebA6773.

Subsystem: Citrate cycle (TCA cycle)